A KEGG organism pathway
Organism: Peribacillus sp. JNUCC41 (Prokaryotes > Bacteria > Bacilli > Peribacillus)
Genes are placed on KEGG's reference pathway by orthology. The organism may not use every step.

Reactions
- Succinate semialdehyde => Succinate. Succinate semialdehyde + NAD+ + H2O <=> Succinate + NADH + H+ (R00713, EC 1.2.1.16). Catalysed by succinate-semialdehyde dehydrogenase / glutarate-semialdehyde dehydrogenase: JNUCC41_11785, JNUCC41_18435, JNUCC41_21970, JNUCC41_24385.
- Succinate semialdehyde => Succinate. Succinate semialdehyde + NADP+ + H2O <=> Succinate + NADPH + H+ (R00714, EC 1.2.1.16, 1.2.1.79). Catalysed by succinate-semialdehyde dehydrogenase / glutarate-semialdehyde dehydrogenase: JNUCC41_11785, JNUCC41_18435, JNUCC41_21970, JNUCC41_24385.
- L-Glutamate <=> Ammonia + 2-Oxoglutarate. L-Glutamate + NAD+ + H2O <=> 2-Oxoglutarate + Ammonia + NADH + H+ (R00243, EC 1.4.1.2, 1.4.1.3). Catalysed by glutamate dehydrogenase: JNUCC41_02430, JNUCC41_24490, JNUCC41_25190; glutamate dehydrogenase (NAD(P)+): JNUCC41_24580.
- L-Glutamate <=> Ammonia + 2-Oxoglutarate. L-Glutamate + NADP+ + H2O <=> 2-Oxoglutarate + Ammonia + NADPH + H+ (R00248, EC 1.4.1.13, 1.4.1.3, 1.4.1.4). Catalysed by glutamate dehydrogenase (NAD(P)+): JNUCC41_24580; glutamate dehydrogenase (NADP+): gdhA (JNUCC41_08685); glutamate synthase (NADPH) large chain: gltB (JNUCC41_05865), JNUCC41_12740; glutamate synthase (NADPH) small chain: gltD (JNUCC41_05860), JNUCC41_10060.
- L-Glutamine + 2-Oxoglutarate => L-Glutamate. 2 L-Glutamate + NADP+ <=> L-Glutamine + 2-Oxoglutarate + NADPH + H+ (R00114, EC 1.4.1.13). Catalysed by glutamate synthase (NADPH) large chain: gltB, JNUCC41_12740; glutamate synthase (NADPH) small chain: gltD, JNUCC41_10060.
- L-Glutamate => L-Glutamine. ATP + L-Glutamate + Ammonia <=> ADP + Orthophosphate + L-Glutamine (R00253, EC 6.3.1.2). Catalysed by glutamine synthetase: glnA (JNUCC41_17615).
- L-Glutamine => Ammonia + L-Glutamate. L-Glutamine + H2O <=> L-Glutamate + Ammonia (R00256, EC 3.5.1.2, 6.3.5.5). Catalysed by glutaminase: glsA (JNUCC41_12915), JNUCC41_13430; carbamoyl-phosphate synthase large subunit: JNUCC41_14990, carB (JNUCC41_16655); carbamoyl-phosphate synthase small subunit: JNUCC41_14985, carA (JNUCC41_16650); phosphoribosylformylglycinamidine synthase subunit PurQ / glutaminase: purQ (JNUCC41_11125).
- L-Glutamine => Carbamoyl phosphate. 2 ATP + L-Glutamine + HCO3- + H2O <=> 2 ADP + Orthophosphate + L-Glutamate + Carbamoyl phosphate (R00575, EC 6.3.5.5). Catalysed by carbamoyl-phosphate synthase large subunit: JNUCC41_14990, carB; carbamoyl-phosphate synthase small subunit: JNUCC41_14985, carA.
- 2-Oxoglutaramate => 2-Oxoglutarate. 2-Oxoglutaramate + H2O <=> 2-Oxoglutarate + Ammonia (R00269, EC 3.5.1.3). Catalysed by omega-amidase: JNUCC41_23885.
- L-Glutamine => D-Glucosamine 6-phosphate. L-Glutamine + D-Fructose 6-phosphate <=> L-Glutamate + D-Glucosamine 6-phosphate (R00768, EC 2.6.1.16). Catalysed by glutamine---fructose-6-phosphate transaminase (isomerizing): glmS (JNUCC41_09980).
- L-Glutamine => 5-Phosphoribosylamine. 5-Phosphoribosylamine + Diphosphate + L-Glutamate <=> L-Glutamine + 5-Phospho-alpha-D-ribose 1-diphosphate + H2O (R01072, EC 2.4.2.14). Catalysed by amidophosphoribosyltransferase: JNUCC41_11135.
- (S)-1-Pyrroline-5-carboxylate <=> L-Glutamate. (S)-1-Pyrroline-5-carboxylate + NAD+ + 2 H2O <=> L-Glutamate + NADH + H+ (R00707, EC 1.2.1.88). Catalysed by 1-pyrroline-5-carboxylate dehydrogenase: pruA (JNUCC41_02440), pruA (JNUCC41_04535), pruA (JNUCC41_06285).
- (S)-1-Pyrroline-5-carboxylate <=> L-Glutamate. (S)-1-Pyrroline-5-carboxylate + NADP+ + 2 H2O <=> L-Glutamate + NADPH + H+ (R00708, EC 1.2.1.88). Catalysed by 1-pyrroline-5-carboxylate dehydrogenase: pruA.
- Pyruvate => L-Alanine. L-Alanine + NAD+ + H2O <=> Pyruvate + Ammonia + NADH + H+ (R00396, EC 1.4.1.1). Catalysed by alanine dehydrogenase: ald (JNUCC41_13630).
- 2-Oxosuccinamate => Oxaloacetate. 2-Oxosuccinamate + H2O <=> Oxaloacetate + Ammonia (R00348, EC 3.5.1.3). Catalysed by omega-amidase: JNUCC41_23885.
- L-Aspartate <=> Oxaloacetate. L-Aspartate + 2-Oxoglutarate <=> Oxaloacetate + L-Glutamate (R00355, EC 2.6.1.1). Catalysed by aspartate aminotransferase: JNUCC41_24890.
- L-Aspartate => Oxaloacetate. L-Aspartate + H2O + Oxygen <=> Oxaloacetate + Ammonia + Hydrogen peroxide (R00357, EC 1.4.3.16, 1.4.3.2). Catalysed by L-aspartate oxidase: nadB (JNUCC41_00725); L-amino-acid oxidase: JNUCC41_20835.
- L-Asparagine => L-Aspartate. L-Asparagine + H2O <=> L-Aspartate + Ammonia (R00485, EC 3.5.1.1). Catalysed by L-asparaginase: JNUCC41_22100, JNUCC41_23250, JNUCC41_25180.
- L-Aspartate => Fumarate. L-Aspartate <=> Fumarate + Ammonia (R00490, EC 4.3.1.1). Catalysed by aspartate ammonia-lyase: aspA (JNUCC41_23245).
- L-Aspartate <=> L-Asparagine. ATP + L-Aspartate + L-Glutamine + H2O <=> AMP + Diphosphate + L-Asparagine + L-Glutamate (R00578, EC 6.3.5.4). Catalysed by asparagine synthase (glutamine-hydrolysing): JNUCC41_00380, asnB (JNUCC41_14865).
- L-Aspartate => N6-(1,2-Dicarboxyethyl)-AMP. GTP + IMP + L-Aspartate <=> GDP + Orthophosphate + N6-(1,2-Dicarboxyethyl)-AMP (R01135, EC 6.3.4.4). Catalysed by adenylosuccinate synthase: JNUCC41_08850.
- N6-(1,2-Dicarboxyethyl)-AMP => Fumarate. N6-(1,2-Dicarboxyethyl)-AMP <=> Fumarate + AMP (R01083, EC 4.3.2.2). Catalysed by adenylosuccinate lyase: purB (JNUCC41_11110).
- L-Aspartate => N-Carbamoyl-L-aspartate. Carbamoyl phosphate + L-Aspartate <=> Orthophosphate + N-Carbamoyl-L-aspartate (R01397, EC 2.1.3.2). Catalysed by aspartate carbamoyltransferase catalytic subunit: JNUCC41_16640.
- L-Aspartate => N-(L-Arginino)succinate. ATP + L-Citrulline + L-Aspartate <=> AMP + Diphosphate + N-(L-Arginino)succinate (R01954, EC 6.3.4.5). Catalysed by argininosuccinate synthase: JNUCC41_01485.
- N-(L-Arginino)succinate => Fumarate. N-(L-Arginino)succinate <=> Fumarate + L-Arginine (R01086, EC 4.3.2.1). Catalysed by argininosuccinate lyase: argH (JNUCC41_01480), argH (JNUCC41_03650), argH (JNUCC41_12165).

Compounds on the reference map, across all species
Ammonia; Pyruvate; L-Glutamate; 2-Oxoglutarate; Oxaloacetate; L-Alanine; Succinate; L-Aspartate; L-Glutamine; Fumarate; L-Asparagine; Citrate; Carbamoyl phosphate; Succinate semialdehyde; 4-Aminobutanoate; D-Glucosamine 6-phosphate; D-Aspartate; N-Carbamoyl-L-aspartate; 2-Oxoglutaramate; N-Acetyl-L-aspartate; 2-Oxosuccinamate; 5-Phosphoribosylamine; N-(L-Arginino)succinate; N6-(1,2-Dicarboxyethyl)-AMP; (S)-1-Pyrroline-5-carboxylate; N-Acetylaspartylglutamate; beta-Citryl-L-glutamate; N-Acetylaspartylglutamylglutamate

The pathway described above: Alanine, aspartate and glutamate metabolism - Peribacillus sp. JNUCC41
KEGG pathway perj00250
Class: Metabolism > Amino acid metabolism

Related pathways
- Glycolysis / Gluconeogenesis; Citrate cycle (TCA cycle); Arginine biosynthesis; Purine metabolism; Pyrimidine metabolism; Glycine, serine and threonine metabolism; Monobactam biosynthesis; Lysine biosynthesis; Arginine and proline metabolism; Histidine metabolism; beta-Alanine metabolism; Cyanoamino acid metabolism; D-Amino acid metabolism; Glutathione metabolism; Amino sugar and nucleotide sugar metabolism; Pyruvate metabolism; Glyoxylate and dicarboxylate metabolism; Butanoate metabolism; C5-Branched dibasic acid metabolism; Nicotinate and nicotinamide metabolism; Pantothenate and CoA biosynthesis; Porphyrin metabolism; Nitrogen metabolism
